Plant polysaccharide degradation in Escherichia coli 2860650
Subsystem of AGORA2 Escherichia coli 2860650, a genome-scale metabolic model of Escherichia coli 2860650, version 2.01. It holds 6 reactions and 5 genes.

- Apigenin 7-O-beta-D-glucoside + UDP-apiose ⇌ Apigenin 7-O-[beta-D-apiosyl-(1->2)-beta-D-glucoside] + H+ + UDP in the cytosol. UDP-apiose:apigenin 7-O-beta-D-glucoside 2-O-beta-D-apiofuranosyltransferase, encoded by EC2860650_RS03835.
- L-arabinose + ATP ⇌ ADP + beta-L-Arabinose 1-phosphate in the cytosol. ATP:L-arabinose 1-phosphotransferase, encoded by WP_000144052.1 or EC2860650_RS23440.
- H2O + Melibiose → D-Galactose + D-glucose in the cytosol. a-galactosidase (melibiose) (EC 3.2.1.22), encoded by EC2860650_RS24655.
- H2O + Stachyose ⇌ D-Galactose + Raffinose in the cytosol. a-galactosidase (stachyose) (EC 3.2.1.22), encoded by EC2860650_RS24655.
- H2O + Raffinose → D-Galactose + Sucrose in the cytosol. Raffinose galactohydrolase (EC 3.2.1.22), encoded by EC2860650_RS24655.
- H2O + Sucrose → D-Fructose + D-glucose in the cytosol. sucrose hydrolyzing enzyme (EC 3.2.1.26), encoded by EC2860650_RS05430.

Genes: EC2860650_RS03835, WP_000144052.1, EC2860650_RS23440, EC2860650_RS24655, EC2860650_RS05430